546275.3 (emmamglass/ProbioticsAndWomensHealth), a genome-scale metabolic model of Fusobacterium periodonticum ATCC 33693: subsystems with one or two reactions
The model file names no subsystems; reactions are grouped by the subsystem or pathway that their identifiers have in BiGG, VMH, KEGG or MetaCyc, so a group may be only a fragment of its pathway.
Identifiers like fpd:CTM68_09205 are KEGG genes, often of other species, which seem to stand in for this genome's matching genes.

Fatty acid elongation
- Acetyl-CoA + Butyryl-CoA <=> 3-Oxohexanoyl-CoA + CoA in the cytosol. Acetyl-Coa C-Acyltransferase, Putative / 3-Ketoacyl-Coa Thiolase, Putative (EC 2.3.1.16, 2.3.1.9), encoded by fpd:CTM68_09205.

Carbon fixation pathways in prokaryotes
- Succinate + NAD <=> Fumarate + NADH + H+ in the cytosol. Nadh-Dependent Fumarate Reductase (EC 1.3.1.6), encoded by hth:HTH_1512 or aae:aq_835.

Kdo transfer to lipid IVA III (Chlamydia)
- CMP-KDO + kdo2-lipid iva <=> Kdo3-lipid IVA + CMP + H+ in the cytosol. Cmp-3-Deoxy-D-Manno-Oct-2-Ulosonate:(Kdo)2-Lipid Iva 3-Deoxy-D-Manno-Oct-2-Ulosonate Transferase [(2->8) Glycosidic Bond-Forming] (EC 2.4.99.14), encoded by hhl:Halha_2401 or aar:Acear_2170 or aace:A0U92_05830.

superpathway of seleno-compound metabolism
- O-Acetyl-L-serine + Selenide <=> Selenocysteine + Acetate in the cytosol. O3-Acetyl-L-serine acetate-lyase (adding hydrogen sulfide) (EC 2.5.1.47), encoded by fpei:C4N17_04915 or fhw:RN87_08290 or fpd:CTM68_02615.

D-Alanine metabolism
- L-Alanine <=> D-Alanine in the cytosol. ALAR (EC 5.1.1.1), encoded by fpd:CTM68_08570 or fpd:CTM68_09080.
- ATP + 2 D-Alanine => ADP + Phosphate + H+ + Ala-Ala in the cytosol. ALAALAr (EC 6.3.2.4), encoded by fpei:C4N17_11830.

Butirosin and neomycin biosynthesis
- FMN + NADPH + H+ <=> FMNH2 + NADP in the cytosol. FMN reductase (EC 1.5.1.-, 1.5.1.29, 1.5.1.38), encoded by bkw:BkAM31D_04205 or ter:Tery_3252 or ebm:SG0102_24590 or bco:Bcell_0803.
- NAD + FMNH2 <=> NADH + FMN + H+ in the cytosol. FMNH2:NAD+ oxidoreductase (EC 1.5.1.-, 1.5.1.29, 1.5.1.39), encoded by ebm:SG0102_24590 or bco:Bcell_0803.

Tyrosine metabolism
- L-Tyrosine + H2O => Phenol + NH3 + Pyruvate in the cytosol. L-Tyrosine Phenol-Lyase (Deaminating; Pyruvate-Forming) (EC 4.1.99.2), encoded by fpd:CTM68_07230.
- L-Dopa + O2 => 4-(L-Alanin-3-yl)-2-hydroxy-cis,cis-muconate 6-semialdehyde + H+ in the cytosol. 3,4-Dihydroxy-L-Phenylalanine:Oxygen 4,5-Oxidoreductase (Recyclizing) (EC 1.13.11.-, 1.13.11.29), encoded by fhw:RN87_06240.

glycerol degradation V
- Glycerone + Phosphoenolpyruvate => Glycerone-phosphate + Pyruvate in the cytosol. Phosphoenolpyruvate:glycerone phosphotransferase (EC 2.7.1.121), encoded by cug:C1N91_08300 or serm:CLM71_17180 or aja:AJAP_06325.

Caprolactam degradation
- 2-Oxepanone + H2O => 6-Hydroxyhexanoate + H+ in the cytosol. epsilon-Caprolactone lactonohydrolase (EC 3.1.1.-, 3.1.1.17), encoded by psl:Psta_4204 or lmoi:VV02_16325.
- N-Cyclohexylformamide + H+ <=> Cyclohexyl isocyanide + H2O in the cytosol. N-cyclohexylformamide hydro-lyase (EC 4.2.1.103), encoded by pcx:LPB68_19075.

superpathway of (Kdo)2-lipid A biosynthesis
- D-Ribulose5-phosphate <=> D-Arabinose5-phosphate in the cytosol. D-Arabinose-5-Phosphate Aldose-Ketose-Isomerase (EC 5.3.1.13), encoded by fpd:CTM68_00840.

trehalose degradation I (low osmolarity)
- H2O + Trehalose 6-phosphate <=> beta-D-Glucose + beta-D-Glucose 6-phosphate in the cytosol. R06113 (EC 3.2.1.122, 3.2.1.93), encoded by elp:P12B_c3817.

Biosynthesis of ansamycins
- Aminofructose 6-phosphate + ribose-5-phosphate <=> Iminoerythrose 4-phosphate + Sedoheptulose7-phosphate in the cytosol. 1-deoxy-1-imino-D-erythrose 4-phosphate synthase (EC 2.2.1.1), encoded by fpd:CTM68_01290 or fpei:C4N17_05715.

Carbon fixation in photosynthetic organisms
- D-fructose-6-phosphate + Glyceraldehyde3-phosphate <=> D-Xylulose5-phosphate + D-Erythrose4-phosphate in the cytosol. Transketolase, Putative (EC 2.2.1.1), encoded by fpd:CTM68_01290 or fpei:C4N17_05715.
- Glycerone-phosphate + D-Erythrose4-phosphate <=> Sedoheptulose 1,7-bisphosphate in the cytosol. Sedoheptulose 1,7-Bisphosphate D-Glyceraldehyde-3-Phosphate-Lyase (EC 4.1.2.-, 4.1.2.13), encoded by fpd:CTM68_08855.

N-Glycan biosynthesis
- GDP-mannose + Dolichyl phosphate + H+ <=> Dolichyl phosphate D-mannose + GDP in the cytosol. GDPmannose:dolichyl-phosphate O-beta-D-mannosyltransferase (EC 2.4.1.83), encoded by fnu:FN1094 or oan:Oant_2752.

Arachidonic acid metabolism
- 15(S)-HPETE + 2 GSH => Oxidized glutathione + 15(S)-HETE + H2O in the cytosol. Glutathione: 15-HPETE oxidoreductase (EC 1.11.1.9), encoded by oih:OB0570 or fpd:CTM68_08915.
- 5(S)-HPETE + 2 GSH => 5-HETE + H2O + Oxidized glutathione in the cytosol. Glutathione: 5-HPETE oxidoreductase (EC 1.11.1.9), encoded by oih:OB0570 or fpd:CTM68_08915.

C5-Branched dibasic acid metabolism
- L-threo-3-Methylaspartate <=> L-Glutamate in the cytosol. L-threo-3-Methylaspartate carboxy-aminomethylmutase (EC 5.4.99.1), encoded by fpd:CTM68_06800.

Aminoacyl-tRNA biosynthesis
- Glu-tRNA(Gln) + H2O + ATP + L-Glutamine <=> Gln-tRNA(Gln) + ADP + Phosphate + L-Glutamate + H+ in the cytosol. Glu-Trna(Gln):L-Glutamine Amido-Ligase(Adp-Forming) (EC 6.3.5.7), encoded by fpei:C4N17_04200 or fpei:C4N17_04205 or fpd:CTM68_10915.
- Asn-tRNA(Asn) + ADP + Phosphate + L-Glutamate + 2 H+ <=> Asp-tRNA(Asn) + H2O + ATP + L-Glutamine in the cytosol. Asp-tRNA(Asn):L-glutamine amido-ligase (ADP-forming) (EC 6.3.5.6), encoded by fpei:C4N17_04200 or fpei:C4N17_04205 or fpd:CTM68_10915.

molybdenum cofactor biosynthesis
- Molybdate + 5'-O-{[({[(5aR,8R,9aR)-2-amino-4-oxo-6-sulfanyl-7-sulfido-3,5,5a,8,9a,10-hexahydro-4H-pyrano[3,2-g]pteridin-8-yl]methoxy}phosphinato)oxy]phosphinato}adenosine + H+ <=> Mo-molybdopterin + H2O + AMP in the cytosol. Adenylyl-Molybdopterin:Molybdate Molybdate Transferase (Amp-Forming) (EC 2.10.1.1), encoded by iva:Isova_2221 or aai:AARI_04680.

citrate lyase activation
- ATP + Dephospho-CoA <=> 2'-(5''-triphosphoribosyl)-3'-dephospho-CoA + Adenine in the cytosol. Atp:3'-Dephospho-Coa 5-Triphosphoribosyltransferase (EC 2.4.2.52, 2.7.8.25), encoded by fhw:RN87_04865 or cso:CLS_26930.

Retinol metabolism
- Retinol + NAD <=> Retinal + NADH + H+ in the cytosol. Retinol Dehydrogenase (EC 1.1.1.1, 1.1.1.105), encoded by ran:Riean_1035.

Styrene degradation
- Acrylamide + H2O => NH3 + Acrylate in the cytosol. Acrylamidase (EC 3.5.1.4), encoded by vei:Veis_0353 or lagg:B0E33_10030.
- Acrylate + Acetyl-CoA <=> Acetate + Acrylyl-CoA in the cytosol. rxn03799 (EC 2.8.3.12), encoded by fpei:C4N17_03495 or fpei:C4N17_03500.

Taurine and hypotaurine metabolism
- ATP + Acetate <=> Acetylphosphate + ADP in the cytosol. Acetate Kinase (Ec:2.7.2.1) (EC 2.7.2.15), encoded by fhw:RN87_08930.
- Phosphate + Acetyl-CoA <=> CoA + Acetylphosphate in the cytosol. Acetyl-Coa:Phosphate Acetyltransferase (EC 2.3.1.8), encoded by fpd:CTM68_01265.

Phenylpropanoid biosynthesis
- 5-Hydroxyferuloyl-CoA + S-Adenosyl-L-methionine <=> Sinapoyl-CoA + S-Adenosyl-homocysteine + H+ in the cytosol. S-Adenosyl-L-Methionine:Caffeoyl-Coa 3-O-Methyltransferase (EC 2.1.1.104), encoded by fnu:FN0314.

Carotenoid biosynthesis
- Lycopene => gamma-Carotene in the cytosol. Lycopene Beta-Cyclase (EC 5.5.1.19), encoded by ava:Ava_4521.
- Zeaxanthin + 2 UDP-glucose <=> Zeaxanthin diglucoside + 2 UDP in the cytosol. Zeaxanthin Glucosyltransferase (EC 2.4.1.276), encoded by jda:BW727_101970.

Toluene degradation
- 4-Methylmuconolactone => H+ + 3-Methyl-cis,cis-muconate in the cytosol. 4-Methylmuconolactone lyase (decyclizing) (EC 5.5.1.1, 5.5.1.7), encoded by rer:RER_54220.
- 3-Methyl-cis,cis-muconate + H+ <=> 3-Methylmuconolactone in the cytosol. muconate cycloisomerase (EC 5.5.1.1), encoded by rer:RER_54220.

Fluorobenzoate degradation
- 4-Fluoromuconolactone => 3-Fluoro-cis,cis-muconate + H+ in the cytosol. 4-fluoromuconolactone lyase (decyclizing) (EC 5.5.1.1), encoded by rer:RER_54220.

Chlorocyclohexane and chlorobenzene degradation
- 3-Chloro-cis,cis-muconate + H+ <=> Protoanemonin + Cl- + CO2 in the cytosol. rxn03691 (EC 5.5.1.1), encoded by rer:RER_54220.

Pentose and glucuronate interconversions
- 2,5-Dioxopentanoate + H2O + NADP <=> NADPH + 2-Oxoglutarate + 2 H+ in the cytosol. 2,5-dioxopentanoate:NADP+ 5-oxidoreductase (EC 1.2.1.26, 1.2.1.3), encoded by fpei:C4N17_12150.
- UTP + Glucose-1-phosphate <=> PPi + UDP-glucose in the cytosol. GALU (EC 2.7.7.9), encoded by fpd:CTM68_10505.

enterobacterial common antigen biosynthesis
- UDP-N-acetylglucosamine + Undecaprenylphosphate <=> Undecaprenyl diphospho N-acetyl-glucosamine + UMP in the cytosol. Udp-N-Acetyl-D-Glucosamine:Undecaprenyl-Phosphate N-Acetyl-D-Glucosamine Phosphotransferase (EC 2.7.8.33), encoded by mgin:FRZ54_05300.

acetyl-CoA fermentation to butanoate II
- 3-Hydroxybutanoyl-CoA + NADP <=> NADPH + H+ + Acetoacetyl-CoA in the cytosol. (S)-3-Hydroxybutanoyl-CoA:NADP+ oxidoreductase (EC 1.1.1.157, 1.1.1.36), encoded by fpei:C4N17_05130.

Biosynthesis of unsaturated fatty acids
- 3-Oxostearoyl-CoA + NADPH + H+ <=> 3-Hydroxystearoyl-CoA + NADP in the cytosol. rxn07573 (EC 1.1.1.-), encoded by fpei:C4N17_02330.

Polyketide sugar unit biosynthesis
- dTDP-3-oxo-4,6-dideoxy-D-glucose + L-Glutamate <=> dTDP-3-amino-3,4,6-trideoxy-D-glucose + 2-Oxoglutarate in the cytosol. Dtdp-3-Amino-3,4,6-Trideoxy-D-Glucose:2-Oxoglutarate Aminotransferase (EC 2.6.1.-), encoded by sen:SACE_0734.

Inositol phosphate metabolism
- scyllo-Inositol + NADP <=> 2-Inosose + NADPH + H+ in the cytosol. scyllo-inositol:NADP+ oxidoreductase (EC 1.1.1.-, 1.1.1.371), encoded by cale:FDN13_11665.

Steroid degradation
- Cholesterol + NAD <=> Cholestenone + NADH + H+ in the cytosol. Cholesterol:Nad+ 3-Oxidoreductase (EC 1.1.1.145, 5.3.3.1), encoded by kbs:EPA93_33540.

Steroid hormone biosynthesis
- Estrone 3-sulfate + H2O => Estrone + Sulfate + H+ in the cytosol. Estrone 3-sulfate sulfohydrolase (EC 3.1.6.1, 3.1.6.2), encoded by vir:X953_15095.

pyoverdine I biosynthesis
- 2 N5-formyl-N5-hydroxy-L-ornithine + L-2,4-Diaminobutyrate + L-Glutamate + L-Lysine + L-Arginine + 2 L-Serine + L-Tyrosine + 2 L-Threonine <=> ferribactin + 12 H2O in the cytosol. RXN-11126, no gene assigned.
- 11 ATP + L-Glutamate + L-Lysine + L-Arginine + 2 L-Serine + L-Tyrosine + 2 L-Threonine + L-2,4-Diaminobutyrate + 2 N5-formyl-N5-hydroxy-L-ornithine <=> H2O + 11 PPi + 11 AMP + 22 H+ + ferribactin in the cytosol. rxn42091_c, no gene assigned.

L-lysine fermentation to acetate and butanoate
- Acetyl-CoA + (S)-5-Amino-3-oxohexanoate <=> Acetoacetate + 3-Aminobutanoyl-CoA in the cytosol. R125-RXN (EC 2.3.1.247), no gene assigned.

superpathway of gibberellin biosynthesis
- Gibberellin A24 + O2 + 2-Oxoglutarate <=> Gibberellin A9 + 2 CO2 + Succinate + H+ in the cytosol. RXN1F-164 (EC 1.14.11.-), no gene assigned.
- Gibberellin A12 + O2 + 2-Oxoglutarate <=> CO2 + Succinate + Gibberellin A15 open lactone in the cytosol. (gibberellin-44),2-oxoglutarate:oxygen oxidoreductase (EC 1.14.11.-, 1.14.11.12), no gene assigned.

L-methionine biosynthesis IV (archaea)
- 2 Reduced-ferredoxins + 3 H+ + H2S + L-Aspartate4-semialdehyde <=> 2 Oxidized-ferredoxins + H2O + Homocysteine in the cytosol. rxn41427_c (EC 2.8.1.m), no gene assigned.

pyrimidine deoxyribonucleotides de novo biosynthesis II
- Reduced-flavodoxins + CTP + 2 H+ <=> dCTP + Oxidized-flavodoxins + H2O in the cytosol. RXN0-723, no gene assigned.

nitrogen fixation II (flavodoxin)
- H2O + ATP + 7 H+ + N2 + 6 Reduced-flavodoxins <=> ADP + Phosphate + 2 NH3 + 6 Oxidized-flavodoxins in the cytosol. Reduced Flavodoxin:Dinitrogen Oxidoreductase (Atp-Hydrolysing) (EC 1.19.6.1), no gene assigned.

Diterpenoid biosynthesis
- Gibberellin A15 open lactone + O2 + 2-Oxoglutarate <=> Gibberellin A24 + H2O + CO2 + Succinate in the cytosol. (gibberellin-44),2-oxoglutarate:oxygen oxidoreductase (EC 1.14.11.-, 1.14.11.12), no gene assigned.

oxalate degradation I
- Oxalate + 2 Oxidized-ferredoxins <=> 2 CO2 + 2 Reduced-ferredoxins in the cytosol. rxn45616_c (EC 1.2.7.10), no gene assigned.

nitrite-dependent anaerobic methane oxidation
- 2 NO <=> O2 + N2 in the cytosol. R09996, no gene assigned.

iron reduction and absorption
- 2 Fe2+ [extracellular] <=> 2 Fe2+ [cytosol]. RXN-9458.ce, no gene assigned.

gibberellin biosynthesis IV (Gibberella fujikuroi)
- NADPH + O2 + Gibberellin A12 <=> NADP + CO2 + 4 H+ + Gibberellin A9 in the cytosol. RXN-7624 (EC 1.14.-.-), no gene assigned.

hydrogen production I
- NAD + 2 H2 + 2 Oxidized-ferredoxins <=> NADH + 3 H+ + 2 Reduced-ferredoxins in the cytosol. bifurcating [FeFe] hydrogenase (EC 1.12.1.4), no gene assigned.

C4 photosynthetic carbon assimilation cycle, NAD-ME type
- L-Aspartate [extracellular] <=> L-Aspartate [cytosol]. L-aspartate transport via diffusion (extracellular to periplasm), no gene assigned.

nitrogen fixation I (ferredoxin)
- 16 H2O + 16 ATP + N2 + 8 Reduced-ferredoxins <=> 16 ADP + 16 Phosphate + 2 NH3 + 6 H+ + H2 + 8 Oxidized-ferredoxins in the cytosol. NITROGENASE-RXN (EC 1.18.6.1), no gene assigned.